One subsystem of 1574624.5 (emmamglass/ProbioticsAndWomensHealth), a genome-scale metabolic model of Cutibacterium namnetense: 10 reactions and 24 genes.
The model file names no subsystems; reactions are grouped by the subsystem or pathway that their identifiers have in BiGG, VMH, KEGG or MetaCyc, so a group may be only a fragment of its pathway.
Gene identifiers with a prefix, such as pac:PPA0097, appear to be sequence matches in KEGG and can belong to other species.

1. CAT, EC 1.11.1.21, 1.11.1.6
   2 H2O2 => O2 + 2 H2O  (cytosol)
   Genes: pac:PPA0097

2. Phosphoglycolate Phosphatase, Glyoxysomal, EC 3.1.3.18
   2-Phosphoglycolate + H2O => Glycolate + Phosphate  (cytosol)
   Genes: aji:C0Z10_09325 or cgy:CGLY_10085

3. (S)-2-Hydroxy-Acid Oxidase, EC 1.1.3.15
   O2 + Glycolate => Glyoxalate + H2O2  (cytosol)
   Genes: pak:HMPREF0675_3844 or dsa:Desal_2571 or tts:Ththe16_0504

4. Glycolate dehydrogenase (NAD), EC 1.1.1.26, 1.1.1.29, 1.1.99.14
   NAD + Glycolate <=> NADH + Glyoxalate + H+  (cytosol)
   Genes: pac:PPA2251

5. 2-Keto-4-Hydroxyglutaric Aldolase, EC 4.1.3.16, 4.1.3.42
   4-Hydroxy-2-oxoglutarate <=> Pyruvate + Glyoxalate  (cytosol)
   Genes: pac:PPA2133 or pak:HMPREF0675_3412

6. Formyltetrahydrofolate Hydrolase, EC 3.5.1.10
   10-Formyltetrahydrofolate + H2O <=> Tetrahydrofolate + Formate + H+  (cytosol)
   Genes: pad:TIIST44_01515

7. Nad+ Oxidoreductase, EC 1.17.1.9, 1.2.1.2
   NAD + Formate => NADH + CO2  (cytosol)
   Genes: ttr:Tter_1538 or dsf:UWK_01281 or pfla:Pflav_032410

8. Aminomethyltransferase, EC 1.4.4.2, 1.8.1.4, 2.1.2.10
   NAD + Glycine + Tetrahydrofolate <=> 5-10-Methylenetetrahydrofolate + NADH + CO2 + NH3  (cytosol)
   Genes: cacn:RN83_05790 or pad:TIIST44_10725 or cacn:RN83_04285 or pac:PPA1227 or dru:Desru_3401 or scz:ABE83_19425 or halj:G9465_05670 or mac:MA_1652 or pcn:TIB1ST10_03840

9. (3R)-3-Hydroxybutanoyl-CoA hydro-lyase, EC 4.2.1.55
   (R)-3-Hydroxybutanoyl-CoA <=> H2O + Crotonyl-CoA  (cytosol)
   Genes: afw:Anae109_2677

10. (2S)-ethylmalonyl-CoA epimerase, EC 5.1.99.1
   Ethylmalonyl-CoA <=> (2R)-ethylmalonyl-CoA  (cytosol)
   Genes: pak:HMPREF0675_4166

Genes: pac:PPA0097, aji:C0Z10_09325, cgy:CGLY_10085, ttr:Tter_1538, dsf:UWK_01281, pfla:Pflav_032410, pak:HMPREF0675_3844, dsa:Desal_2571, tts:Ththe16_0504, pad:TIIST44_01515, afw:Anae109_2677, cacn:RN83_05790, pad:TIIST44_10725, cacn:RN83_04285, pac:PPA1227, dru:Desru_3401, scz:ABE83_19425, halj:G9465_05670, mac:MA_1652, pcn:TIB1ST10_03840, pac:PPA2251, pak:HMPREF0675_4166, pac:PPA2133, pak:HMPREF0675_3412

Subsystem: Glyoxylate and dicarboxylate metabolism